Lysine biosynthesis in an organism or community that the file does not name
Subsystem of SRR9274935.asm1 (Gibbons-Lab/2021_microbiome_course_data), a genome-scale metabolic model of an organism or community that the file does not name. It holds 3 reactions and 3 genes.
The model file names no subsystems; reactions are grouped by the subsystem or pathway that their identifiers have in BiGG, VMH, KEGG or MetaCyc, so a group may be only a fragment of its pathway.

reaction | equation | compartment | EC | gene rule | PMID
E N-acetyl-L,L-diaminopimelate aminotransferase | L-Glutamate + N-Acetyl-L-2-amino-6-oxopimelate <=> 2-Oxoglutarate + N6-Acetyl-LL-2,6-diaminoheptanedioate | cytosol | 2.6.1.- | k141_53_96 | -
N-acetyl-L,L-diaminopimelate deacetylase | H2O + N6-Acetyl-LL-2,6-diaminoheptanedioate <=> LL-2,6-Diaminoheptanedioate + Acetate | cytosol | 3.5.1.47 | k141_2_15 | -
Dihydrodipicolinate reductase (NADH) reversible | 2,3-Dihydrodipicolinate + H+ + NADH => NAD+ + 2,3,4,5-Tetrahydrodipicolinate | cytosol | 1.3.1.26 | k141_51_16 | -